A KEGG organism pathway
Organism: Nymphalis io (European peacock) (Eukaryotes > Animals > Insects > Lepidoptera)
Projected from a reference pathway through KEGG orthologs, so not all of it need apply to this organism.
Only part of this genome's gene assignments is listed here. (part 8 of 9)

## Further reactions
myo-Inositol 4-phosphate <=> myo-Inositol. myo-Inositol 4-phosphate + H2O <=> myo-Inositol + Orthophosphate (R01186, EC 3.1.3.25). Catalysed by myo-inositol-1(or 4)-monophosphatase: 126770960.
D-myo-Inositol 1,4,5-trisphosphate <=> 1D-myo-Inositol 1,3,4,5-tetrakisphosphate. 1D-myo-Inositol 1,3,4,5-tetrakisphosphate + H2O <=> D-myo-Inositol 1,4,5-trisphosphate + Orthophosphate (R03434, EC 3.1.3.62). Catalysed by multiple inositol-polyphosphate phosphatase / 2,3-bisphosphoglycerate 3-phosphatase: 126768386, 126770303, 126773816.
1D-myo-Inositol 1,3,4,5-tetrakisphosphate <=> 1D-myo-Inositol 1,3,4-trisphosphate. ATP + 1D-myo-Inositol 1,3,4-trisphosphate <=> ADP + 1D-myo-Inositol 1,3,4,5-tetrakisphosphate (R03428, EC 2.7.1.159). Catalysed by inositol-1,3,4-trisphosphate 5/6-kinase / inositol-tetrakisphosphate 1-kinase: 126769348.
D-myo-Inositol 1,4,5-trisphosphate <=> 1D-myo-Inositol 1,4,5,6-tetrakisphosphate. ATP + D-myo-Inositol 1,4,5-trisphosphate <=> ADP + 1D-myo-Inositol 1,4,5,6-tetrakisphosphate (R05800, EC 2.7.1.151). Catalysed by inositol-polyphosphate multikinase: Ipk2.
1D-myo-Inositol 1,4,5,6-tetrakisphosphate <=> 1D-myo-Inositol 1,3,4,5,6-pentakisphosphate. ATP + 1D-myo-Inositol 1,4,5,6-tetrakisphosphate <=> ADP + 1D-myo-Inositol 1,3,4,5,6-pentakisphosphate (R05801, EC 2.7.1.151). Catalysed by inositol-polyphosphate multikinase: Ipk2.
4-Aminobutyraldehyde <=> 4-Aminobutanoate. 4-Aminobutyraldehyde + NADP+ + H2O <=> 4-Aminobutanoate + NADPH + H+ (R01986, EC 1.2.1.3). Catalysed by aldehyde dehydrogenase (NAD+): 126771298, 126771299, 126771300, Aldh; aldehyde dehydrogenase family 7 member A1: Aldh7A1.
4-Aminobutyraldehyde <=> 4-Aminobutanoate. 4-Aminobutyraldehyde + NAD+ + H2O <=> 4-Aminobutanoate + NADH + H+ (R02549, EC 1.2.1.3). Catalysed by aldehyde dehydrogenase (NAD+): 126771298, 126771299, 126771300, Aldh; aldehyde dehydrogenase family 7 member A1: Aldh7A1.
Spermidine <=> Spermine. S-Adenosylmethioninamine + Spermidine <=> 5'-Methylthioadenosine + Spermine (R02869, EC 2.5.1.22). Catalysed by spermine synthase: Sms (126768683).
5-Hydroxy-N-formylkynurenine <=> 5-Hydroxykynurenine. 5-Hydroxy-N-formylkynurenine + H2O <=> 5-Hydroxykynurenine + Formate (R04911, EC 3.5.1.9). Catalysed by arylformamidase: 126779623.
3-Methoxy-4-hydroxyphenylglycolaldehyde <=> 3-Methoxy-4-hydroxymandelate. 3-Methoxy-4-hydroxyphenylglycolaldehyde + NAD+ + H2O <=> 3-Methoxy-4-hydroxymandelate + NADH + H+ (R04891, EC 1.2.1.5). Catalysed by aldehyde dehydrogenase (NAD(P)+): Aldh-III.
3-Methoxy-4-hydroxyphenylglycolaldehyde <=> 3-Methoxy-4-hydroxymandelate. 3-Methoxy-4-hydroxyphenylglycolaldehyde + NADP+ + H2O <=> 3-Methoxy-4-hydroxymandelate + NADPH + H+ (R04892, EC 1.2.1.5). Catalysed by aldehyde dehydrogenase (NAD(P)+): Aldh-III.
3,4-Dihydroxymandelaldehyde <=> 3,4-Dihydroxyphenylethyleneglycol. 3,4-Dihydroxyphenylethyleneglycol + NAD+ <=> 3,4-Dihydroxymandelaldehyde + NADH + H+ (R04880, EC 1.1.1.1). Catalysed by S-(hydroxymethyl)glutathione dehydrogenase / alcohol dehydrogenase: Fdh.
3,4-Dihydroxymandelaldehyde <=> 3,4-Dihydroxymandelate. 3,4-Dihydroxymandelaldehyde + NAD+ + H2O <=> 3,4-Dihydroxymandelate + NADH + H+ (R04882, EC 1.2.1.5). Catalysed by aldehyde dehydrogenase (NAD(P)+): Aldh-III.
3,4-Dihydroxymandelaldehyde <=> 3,4-Dihydroxymandelate. 3,4-Dihydroxymandelaldehyde + NADP+ + H2O <=> 3,4-Dihydroxymandelate + NADPH + H+ (R04883, EC 1.2.1.5). Catalysed by aldehyde dehydrogenase (NAD(P)+): Aldh-III.
L-Glutamate 5-semialdehyde <=> L-Glutamate. L-Glutamate 5-semialdehyde + NAD+ + H2O <=> L-Glutamate + NADH + H+ (R00245, EC 1.2.1.88). Catalysed by 1-pyrroline-5-carboxylate dehydrogenase: P5CDh1.
3'-Phosphoadenylyl sulfate <=> Adenylyl sulfate. 3'-Phosphoadenylyl sulfate + H2O <=> Adenylyl sulfate + Orthophosphate (R00508, EC 3.1.3.7). Catalysed by 3'(2'), 5'-bisphosphate nucleotidase: 126775861; Golgi-resident PAP phosphatase: 126774329, 126777803.
D-Galactose <=> Galactitol. D-Galactose + NADH + H+ <=> Galactitol + NAD+ (R01093, EC 1.1.1.21). Catalysed by aldehyde reductase: 126779610, 126779611.
D-Galactose <=> Galactitol. D-Galactose + NADPH + H+ <=> Galactitol + NADP+ (R01095, EC 1.1.1.21). Catalysed by aldehyde reductase: 126779610, 126779611.
1-Alkyl-2-acylglycerol <=> 1-Alkyl-2-acylglycerophosphoethanolamine. CDP-ethanolamine + 1-Alkyl-2-acylglycerol <=> CMP + 1-Alkyl-2-acylglycerophosphoethanolamine (R06364, EC 2.7.8.1). Catalysed by ethanolaminephosphotransferase: 126771088, 126777228, 126777231; choline/ethanolamine phosphotransferase: bbc.
sn-Glycerol 3-phosphate <=> Glycerone phosphate. sn-Glycerol 3-phosphate + NAD+ <=> Glycerone phosphate + NADH + H+ (R00842, EC 1.1.1.8). Catalysed by glycerol-3-phosphate dehydrogenase (NAD+): Gpdh1 (126769286).
sn-Glycerol 3-phosphate <=> Glycerol. ATP + Glycerol <=> ADP + sn-Glycerol 3-phosphate (R00847, EC 2.7.1.30). Catalysed by glycerol kinase: Gk-2 (126770351), Gk2 (126778467), Gk1 (126780496).
sn-Glycerol 3-phosphate <=> Glycerone phosphate. sn-Glycerol 3-phosphate + FAD <=> Glycerone phosphate + FADH2 (R00848, EC 1.1.5.3). Catalysed by glycerol-3-phosphate dehydrogenase: Gpo1 (126781031).
Acylglycerone phosphate <=> O-Alkylglycerone phosphate. Acylglycerone phosphate + Long-chain alcohol <=> O-Alkylglycerone phosphate + Long-chain acid anion (R04311, EC 2.5.1.26). Catalysed by alkyldihydroxyacetonephosphate synthase: Agps (126770522).
1-Alkyl-2-acetyl-sn-glycerol <=> 2-Acetyl-1-alkyl-sn-glycero-3-phosphocholine. CDP-choline + 1-Alkyl-2-acetyl-sn-glycerol <=> CMP + 2-Acetyl-1-alkyl-sn-glycero-3-phosphocholine (R04321, EC 2.7.8.2). Catalysed by choline/ethanolamine phosphotransferase: bbc.
2-Acetyl-1-alkyl-sn-glycero-3-phosphocholine <=> 1-Organyl-2-lyso-sn-glycero-3-phosphocholine. Acetyl-CoA + 1-Organyl-2-lyso-sn-glycero-3-phosphocholine <=> CoA + 2-Acetyl-1-alkyl-sn-glycero-3-phosphocholine (R03437, EC 2.3.1.67). Catalysed by lysophosphatidylcholine acyltransferase / lyso-PAF acetyltransferase: LPCAT (126774305).
1-Organyl-2-lyso-sn-glycero-3-phosphocholine <=> 1-Radyl-2-acyl-sn-glycero-3-phosphocholine. Acyl-CoA + 1-Organyl-2-lyso-sn-glycero-3-phosphocholine <=> CoA + 1-Radyl-2-acyl-sn-glycero-3-phosphocholine (R03438, EC 2.3.1.23). Catalysed by lysophosphatidylcholine acyltransferase / lyso-PAF acetyltransferase: LPCAT.
1-Organyl-2-lyso-sn-glycero-3-phosphocholine <=> 1-Radyl-2-acyl-sn-glycero-3-phosphocholine. 1-Radyl-2-acyl-sn-glycero-3-phosphocholine + H2O <=> 1-Organyl-2-lyso-sn-glycero-3-phosphocholine + Carboxylate (R07387, EC 3.1.1.4). Catalysed by secretory phospholipase A2: GXIVsPLA2, 126772717; phospholipase B1, membrane-associated: 126769150; calcium-independent phospholipase A2: iPLA2-VIA.
2-Acetyl-1-alkyl-sn-glycero-3-phosphocholine <=> 1-Organyl-2-lyso-sn-glycero-3-phosphocholine. 2-Acetyl-1-alkyl-sn-glycero-3-phosphocholine + H2O <=> 1-Organyl-2-lyso-sn-glycero-3-phosphocholine + Acetate (R04452, EC 3.1.1.47). Catalysed by platelet-activating factor acetylhydrolase IB subunit alpha: Lis-1 (126773625); platelet-activating factor acetylhydrolase IB subunit beta/gamma: Paf-AHalpha (126780868).
1,2-Diacyl-sn-glycerol <=> Phosphatidate. ATP + 1,2-Diacyl-sn-glycerol <=> ADP + Phosphatidate (R02240, EC 2.7.1.107). Catalysed by diacylglycerol kinase (ATP): rdgA (126768244), Dgkepsilon (126770988), 126772668, 126776290, Dgk (126779176).
N-Acetyl-D-glucosamine 6-phosphate <=> D-Glucosamine 6-phosphate. N-Acetyl-D-glucosamine 6-phosphate + H2O <=> D-Glucosamine 6-phosphate + Acetate (R02059, EC 3.5.1.25). Catalysed by N-acetylglucosamine-6-phosphate deacetylase: 126768262.
cis-4-Hydroxy-D-proline <=> 1-Pyrroline-4-hydroxy-2-carboxylate. cis-4-Hydroxy-D-proline + Oxygen <=> 1-Pyrroline-4-hydroxy-2-carboxylate + Hydrogen peroxide (R04221, EC 1.4.3.3). Catalysed by D-amino-acid oxidase: Daao2.
3-(Methylthio)propanoate <=> 1,2-Dihydroxy-5-(methylthio)pent-1-en-3-one. 1,2-Dihydroxy-5-(methylthio)pent-1-en-3-one + Oxygen <=> 3-(Methylthio)propanoate + Formate + CO (R07363, EC 1.13.11.53). Catalysed by 1,2-dihydroxy-3-keto-5-methylthiopentene dioxygenase: Adi1.
Phytic acid <=> 1-Diphosinositol pentakisphosphate. ATP + Phytic acid <=> ADP + 1-Diphosinositol pentakisphosphate (R05799, EC 2.7.4.24). Catalysed by inositol-hexakisphosphate/diphosphoinositol-pentakisphosphate 1-kinase: l(1)G0196 (126770135).
1-Diphosinositol pentakisphosphate <=> 1D-myo-Inositol 1,5-bis(diphosphate) 2,3,4,6-tetrakisphosphate. ATP + 1-Diphosinositol pentakisphosphate <=> ADP + 1D-myo-Inositol 1,5-bis(diphosphate) 2,3,4,6-tetrakisphosphate (R10548, EC 2.7.4.21). Catalysed by inositol-hexakisphosphate 5-kinase: Ip6k (126773641).
Phytic acid <=> 5-PP-InsP5. ATP + Phytic acid <=> ADP + 5-PP-InsP5 (R09087, EC 2.7.4.21). Catalysed by inositol-hexakisphosphate 5-kinase: Ip6k.
5-PP-InsP5 <=> 1D-myo-Inositol 1,5-bis(diphosphate) 2,3,4,6-tetrakisphosphate. ATP + 5-PP-InsP5 <=> ADP + 1D-myo-Inositol 1,5-bis(diphosphate) 2,3,4,6-tetrakisphosphate (R08964, EC 2.7.4.24). Catalysed by inositol-hexakisphosphate/diphosphoinositol-pentakisphosphate 1-kinase: l(1)G0196.
1-Acylglycerol <=> 1-Acyl-sn-glycerol 3-phosphate. ATP + 1-Acylglycerol <=> ADP + 1-Acyl-sn-glycerol 3-phosphate (R02757, EC 2.7.1.94). Catalysed by acylglycerol kinase: Mulk (126771470).
1-Acylglycerol <=> 1,2-Diacyl-sn-glycerol. Acyl-CoA + 1-Acylglycerol <=> CoA + 1,2-Diacyl-sn-glycerol (R03755, EC 2.3.1.22). Catalysed by 2-acylglycerol O-acyltransferase 2: 126768988.
1-Acylglycerol <=> 1,2-Diacyl-sn-glycerol. 2,3-Dehydroacyl-CoA + 1-Acylglycerol <=> CoA + 1,2-Diacyl-sn-glycerol (R03756, EC 2.3.1.22). Catalysed by 2-acylglycerol O-acyltransferase 2: 126768988.
Globotriaosylceramide <=> Globoside. H2O + Globoside <=> N-Acetyl-D-galactosamine + Globotriaosylceramide (R05963, EC 3.2.1.52). Catalysed by hexosaminidase: Hexo1, Hexo2, 126775166.
GM3 <=> GM2. GM2 + H2O <=> GM3 + N-Acetyl-D-galactosamine (R06004, EC 3.2.1.52). Catalysed by hexosaminidase: Hexo1, Hexo2, 126775166.
Phosphatidylethanolamine <=> Phosphatidate. Phosphatidylethanolamine + H2O <=> Ethanolamine + Phosphatidate (R02051, EC 3.1.4.4). Catalysed by phospholipase D1/2: Pld; phospholipase D3/4: 126772339.
CDP-diacylglycerol <=> Phosphatidylglycerophosphate. CDP-diacylglycerol + sn-Glycerol 3-phosphate <=> CMP + Phosphatidylglycerophosphate (R01801, EC 2.7.8.5). Catalysed by CDP-diacylglycerol---glycerol-3-phosphate 3-phosphatidyltransferase: PGS1 (126770568).
CDP-diacylglycerol + Phosphatidylglycerol <=> Cardiolipin. Phosphatidylglycerol + CDP-diacylglycerol <=> Cardiolipin + CMP (R02030, EC 2.7.8.41). Catalysed by cardiolipin synthase (CMP-forming): CLS (126776004).
D-Glucose 6-phosphate <=> D-Glucose. ATP + D-Glucose <=> ADP + D-Glucose 6-phosphate (R00299, EC 2.7.1.1). Catalysed by hexokinase: Hex-A.
D-Glucose 6-phosphate <=> D-Glucose. D-Glucose 6-phosphate + H2O <=> D-Glucose + Orthophosphate (R00303, EC 3.1.3.9). Catalysed by glucose-6-phosphatase: G6P.
D-Glucose 6-phosphate <=> D-Fructose 6-phosphate (R00771, EC 5.3.1.9). Catalysed by glucose-6-phosphate isomerase: Pgi.
D-Glucose 6-phosphate <=> 1D-myo-Inositol 3-phosphate (R07324, EC 5.5.1.4). Catalysed by myo-inositol-1-phosphate synthase: Inos (126771606).
D-Ornithine <=> 5-Amino-2-oxopentanoic acid. D-Ornithine + H2O + Oxygen <=> 5-Amino-2-oxopentanoic acid + Ammonia + Hydrogen peroxide (R02457, EC 1.4.3.3). Catalysed by D-amino-acid oxidase: Daao2.
Lactosylceramide sulfate <=> Gangliotriaosylceramide-II3 sulfate. Gangliotriaosylceramide-II3 sulfate + H2O <=> Lactosylceramide sulfate + N-Acetyl-D-galactosamine (R12963, EC 3.2.1.52). Catalysed by hexosaminidase: Hexo1, Hexo2, 126775166.
Glutathione <=> Cys-Gly. Glutathione + H2O <=> Cys-Gly + L-Glutamate (R00494, EC 3.4.19.13). Catalysed by gamma-glutamyltranspeptidase / glutathione hydrolase / leukotriene-C4 hydrolase: 126773637, 126773748.
Cys-Gly <=> Glycine + L-Cysteine. Cys-Gly + H2O <=> L-Cysteine + Glycine (R00899, EC 3.4.11.1, 3.4.11.2). Catalysed by leucyl aminopeptidase: Dip-B (126779971); aminopeptidase N: 126768877, superdeath (126768882), Apn2 (126768887), 126778093; cytosol aminopeptidase: S-Lap (126780551).
Glutathione <=> (5-L-Glutamyl)-L-amino acid. Glutathione + L-Amino acid <=> Cys-Gly + (5-L-Glutamyl)-L-amino acid (R01262, EC 2.3.2.2). Catalysed by gamma-glutamyltranspeptidase / glutathione hydrolase / leukotriene-C4 hydrolase: 126773637, 126773748.
Glutathione <=> R-S-Glutathione. RX + Glutathione <=> Halide + R-S-Glutathione (R03522, EC 2.5.1.18). Catalysed by glutathione S-transferase: GSTe3 (126768799), gfzf (126772729), GSTd1 (126772856), GSTd2 (126773072), GSTt1 (126773677), 126775017, 126775026, 126778896; prostaglandin-H2 D-isomerase / glutathione transferase: 126771784, 126771792, 126771793, 126771794, 126772871.
R-S-Glutathione <=> R-S-Cysteinylglycine. R-S-Glutathione + H2O <=> R-S-Cysteinylglycine + L-Glutamate (R03916, EC 2.3.2.2). Catalysed by gamma-glutamyltranspeptidase / glutathione hydrolase / leukotriene-C4 hydrolase: 126773637, 126773748.
R-S-Cysteinylglycine <=> S-Substituted L-cysteine. R-S-Cysteinylglycine + H2O <=> S-Substituted L-cysteine + Glycine (R04951, EC 3.4.11.1, 3.4.11.2). Catalysed by leucyl aminopeptidase: Dip-B; aminopeptidase N: 126768877, superdeath, Apn2, 126778093; cytosol aminopeptidase: S-Lap.
Glutathione <=> 5-Oxoproline + Cys-Gly. Glutathione <=> Cys-Gly + 5-Oxoproline (R11861, EC 4.3.2.7). Catalysed by glutathione-specific gamma-glutamylcyclotransferase: 126776405.
Glutathione disulfide <=> Glutathione. Hydrogen peroxide + 2 Glutathione <=> Glutathione disulfide + 2 H2O (R00274, EC 1.11.1.9). Catalysed by glutathione peroxidase: Gtpx (126772418).
Glutathione disulfide <=> Glutathione. Insulin + 2 Glutathione <=> Reduced insulin + Glutathione disulfide (R02824, EC 1.8.4.2). Catalysed by protein-disulfide reductase (glutathione): 126776531.
Glutathione disulfide <=> Glutathione. Protein dithiol + Glutathione disulfide <=> Protein disulfide + 2 Glutathione (R03915, EC 1.8.4.2). Catalysed by protein-disulfide reductase (glutathione): 126776531.
Glutathione disulfide <=> Glutathione. Pyrimidodiazepine + Glutathione disulfide + H2O <=> 6-Pyruvoyltetrahydropterin + 2 Glutathione (R03984, EC 1.5.4.1). Catalysed by pyrimidodiazepine synthase: GSTo2 (126774231), GSTo1 (126774242), GSTo3 (126779641).
Glutathione disulfide <=> Glutathione. 2 Glutathione + ROOH <=> Glutathione disulfide + H2O + ROH (R12578, EC 1.11.1.27). Catalysed by peroxiredoxin 6: Prx6a.
Dolichyl diphosphate <=> Dolichyl phosphate. Dolichyl diphosphate + H2O <=> Dolichyl phosphate + Orthophosphate (R01004, EC 3.6.1.43). Catalysed by dolichyldiphosphatase: 126781413.
Peptide <=> L-Proline. Peptide + H2O <=> L-Proline + Peptide (R00135, EC 3.4.11.5). Catalysed by cytosol aminopeptidase: S-Lap.
Pyridoxal <=> Pyridoxal phosphate. Pyridoxal phosphate + H2O <=> Pyridoxal + Orthophosphate (R00173, EC 3.1.3.74). Catalysed by pyridoxal phosphate phosphatase PHOSPHO2: 126779638.
L-Asparagine <=> L-Aspartate. L-Asparagine + H2O <=> L-Aspartate + Ammonia (R00485, EC 3.5.1.1). Catalysed by L-asparaginase / beta-aspartyl-peptidase: 126770618.
L-Asparagine <=> L-Aspartate. ATP + L-Aspartate + L-Glutamine + H2O <=> AMP + Diphosphate + L-Asparagine + L-Glutamate (R00578, EC 6.3.5.4). Catalysed by asparagine synthase (glutamine-hydrolysing): AsnS (126772191).
IDP <=> IMP. IDP + H2O <=> IMP + Orthophosphate (R00961, EC 3.6.1.6). Catalysed by ectonucleoside triphosphate diphosphohydrolase 5/6: NTPase; soluble calcium-activated nucleotidase 1: 126770586.
ITP <=> IMP. ITP + H2O <=> IMP + Diphosphate (R00720, EC 3.6.1.66). Catalysed by XTP/dITP diphosphohydrolase: 126781394.
ITP <=> IDP. ATP + IDP <=> ADP + ITP (R00722, EC 2.7.4.6). Catalysed by nucleoside-diphosphate kinase: nmdyn-D7, 126771684, awd.
Ethanol <=> Acetaldehyde. Ethanol + NADP+ <=> Acetaldehyde + NADPH + H+ (R00746, EC 1.1.1.2). Catalysed by alcohol dehydrogenase (NADP+): 126775994, 126776006.
Ethanol <=> Acetaldehyde. Ethanol + NAD+ <=> Acetaldehyde + NADH + H+ (R00754, EC 1.1.1.1). Catalysed by S-(hydroxymethyl)glutathione dehydrogenase / alcohol dehydrogenase: Fdh.
P1,P4-Bis(5'-uridyl) tetraphosphate <=> UTP. P1,P4-Bis(5'-uridyl) tetraphosphate + H2O <=> UTP + UMP (R00969, EC 3.6.1.17). Catalysed by bis(5'-nucleosidyl)-tetraphosphatase: Apf.
Dolichyl phosphate D-mannose <=> GDP-mannose + Dolichyl phosphate. GDP-mannose + Dolichyl phosphate <=> GDP + Dolichyl phosphate D-mannose (R01009, EC 2.4.1.83). Catalysed by dolichol-phosphate mannosyltransferase: Dpm1 (126777107); dolichol-phosphate mannosyltransferase subunit 3: Dpm3 (126773311).
D-Ribose <=> D-Ribose 5-phosphate. ATP + D-Ribose <=> ADP + D-Ribose 5-phosphate (R01051, EC 2.7.1.15). Catalysed by ribokinase: 126769350.
ADP-ribose <=> D-Ribose 5-phosphate. ADP-ribose + H2O <=> AMP + D-Ribose 5-phosphate (R01054, EC 3.6.1.13). Catalysed by ADP-ribose diphosphatase: 126773570.
Histamine <=> L-Histidine. L-Histidine <=> Histamine + CO2 (R01167, EC 4.1.1.22). Catalysed by histidine decarboxylase: Hdc (126779059).
P1,P4-Bis(5'-guanosyl) tetraphosphate <=> GTP. P1,P4-Bis(5'-guanosyl) tetraphosphate + H2O <=> GTP + GMP (R01232, EC 3.6.1.17). Catalysed by bis(5'-nucleosidyl)-tetraphosphatase: Apf.
2-Oxosuccinamate <=> Oxaloacetate. 2-Oxosuccinamate + H2O <=> Oxaloacetate + Ammonia (R00348, EC 3.5.1.3). Catalysed by omega-amidase: 126773287.
Acyl-[acyl-carrier protein] <=> trans-2,3-Dehydroacyl-[acyl-carrier protein]. Acyl-[acyl-carrier protein] + NADP+ <=> trans-2,3-Dehydroacyl-[acyl-carrier protein] + NADPH + H+ (R01404, EC 1.3.1.-). Catalysed by fatty acid synthase, animal type: FASN1, 126775270, FASN3, 126775406, 126775407, 126775408, 126775409, 126775410, 126775411, 126775626, 126775685, 126775686, 126775687, 126775689; mitochondrial enoyl-[acyl-carrier protein] reductase / trans-2-enoyl-CoA reductase: 126771537.
D-Xylose <=> D-Xylonolactone. D-Xylose + NADP+ <=> D-Xylonolactone + NADPH + H+ (R01430, EC 1.1.1.179). Catalysed by dihydrodiol dehydrogenase / D-xylose 1-dehydrogenase (NADP): 126772379, 126772641, 126781878.
D-Xylose <=> Xylitol. Xylitol + NADP+ <=> D-Xylose + NADPH + H+ (R01431, EC 1.1.1.21). Catalysed by aldehyde reductase: 126779610, 126779611.
D-Xylose <=> D-Xylulose (R01432, EC 5.3.1.5). Catalysed by xylose isomerase: 126774311.
Deoxycytidine <=> dCMP. dCMP + H2O <=> Deoxycytidine + Orthophosphate (R01664, EC 3.1.3.5, 3.1.3.89). Catalysed by 5'-nucleotidase: Nt5b, 126777046; 5'-deoxynucleotidase: 126768691.
Deoxycytidine <=> dCMP. ATP + Deoxycytidine <=> ADP + dCMP (R01666, EC 2.7.1.145). Catalysed by deoxynucleoside kinase: 126769380, 126770645.
Pyridoxal <=> Pyridoxamine. Pyridoxamine + H2O + Oxygen <=> Pyridoxal + Ammonia + Hydrogen peroxide (R01710, EC 1.4.3.5). Catalysed by pyridoxamine 5'-phosphate oxidase: Pnpo.
Pyridoxal <=> Pyridoxine. Pyridoxine + Oxygen <=> Pyridoxal + Hydrogen peroxide (R01711, EC 1.4.3.5). Catalysed by pyridoxamine 5'-phosphate oxidase: Pnpo.
(R)-S-Lactoylglutathione <=> (R)-Lactate. (R)-S-Lactoylglutathione + H2O <=> Glutathione + (R)-Lactate (R01736, EC 3.1.2.6). Catalysed by hydroxyacylglutathione hydrolase: tzn (126770620).
D-Sorbitol <=> alpha-D-Glucose. D-Sorbitol + NADP+ <=> alpha-D-Glucose + NADPH + H+ (R01787, EC 1.1.1.21). Catalysed by aldehyde reductase: 126779610, 126779611.
Sedoheptulose <=> Sedoheptulose 7-phosphate. ATP + Sedoheptulose <=> ADP + Sedoheptulose 7-phosphate (R01844, EC 2.7.1.14). Catalysed by sedoheptulokinase: 126772022.
D-Glucosamine <=> D-Glucosamine 6-phosphate. ATP + D-Glucosamine <=> ADP + D-Glucosamine 6-phosphate (R01961, EC 2.7.1.1). Catalysed by hexokinase: Hex-A.
Imidazole-4-acetaldehyde <=> Imidazole-4-acetate. Imidazole-4-acetaldehyde + NAD+ + H2O <=> Imidazole-4-acetate + NADH + H+ (R04065, EC 1.2.1.3). Catalysed by aldehyde dehydrogenase (NAD+): 126771298, 126771299, 126771300, Aldh; aldehyde dehydrogenase family 7 member A1: Aldh7A1.
Methylimidazole acetaldehyde <=> Methylimidazoleacetic acid. Methylimidazole acetaldehyde + NAD+ + H2O <=> Methylimidazoleacetic acid + NADH + H+ (R04996, EC 1.2.1.5). Catalysed by aldehyde dehydrogenase (NAD(P)+): Aldh-III.
Arachidonate <=> Phosphatidylcholine. Phosphatidylcholine + H2O <=> 1-Acyl-sn-glycero-3-phosphocholine + Arachidonate (R01317, EC 3.1.1.4). Catalysed by secretory phospholipase A2: GXIVsPLA2, 126772717; phospholipase B1, membrane-associated: 126769150; calcium-independent phospholipase A2: iPLA2-VIA.
Prostaglandin D2 <=> Prostaglandin H2. Prostaglandin H2 <=> Prostaglandin D2 (R02266, EC 5.3.99.2). Catalysed by prostaglandin-H2 D-isomerase / glutathione transferase: 126771784, 126771792, 126771793, 126771794, 126772871.
Nicotinamide-beta-riboside <=> Nicotinamide. Nicotinamide-beta-riboside + Orthophosphate <=> Nicotinamide + alpha-D-Ribose 1-phosphate (R02294, EC 2.4.2.1). Catalysed by purine-nucleoside phosphorylase: 126774561.
Nicotinamide-beta-riboside <=> Nicotinamide D-ribonucleotide. Nicotinamide D-ribonucleotide + H2O <=> Nicotinamide-beta-riboside + Orthophosphate (R02323, EC 3.1.3.5). Catalysed by 5'-nucleotidase: Nt5b, 126777046.
Nicotinamide D-ribonucleotide <=> NAD+. ATP + Nicotinamide D-ribonucleotide <=> Diphosphate + NAD+ (R00137, EC 2.7.7.1, 2.7.7.18). Catalysed by nicotinamide mononucleotide adenylyltransferase: Nmnat.
Nicotinamide-beta-riboside <=> Nicotinamide D-ribonucleotide. ATP + Nicotinamide-beta-riboside <=> ADP + Nicotinamide D-ribonucleotide (R02324, EC 2.7.1.22). Catalysed by nicotinamide/nicotinate riboside kinase: 126777588.
Bilirubin <=> Bilirubin beta-diglucuronide. 2 UDP-glucuronate + Bilirubin <=> 2 UDP + Bilirubin beta-diglucuronide (R02389, EC 2.4.1.17). Catalysed by glucuronosyltransferase: UGT44A1, 126769674, 126769739, Ugt2, UGT47A1, 126777523, 126779518, 126779523.
Bilirubin <=> Biliverdin. Bilirubin + NAD+ <=> Biliverdin + NADH + H+ (R02391, EC 1.3.1.24). Catalysed by biliverdin reductase / flavin reductase: 126775902.
Bilirubin <=> Biliverdin. Bilirubin + NADP+ <=> Biliverdin + NADPH + H+ (R02393, EC 1.3.1.24). Catalysed by biliverdin reductase / flavin reductase: 126775902.
Cysteamine <=> Hypotaurine. Cysteamine + Oxygen <=> Hypotaurine (R02467, EC 1.13.11.19). Catalysed by cysteamine dioxygenase: 126778250.
Deoxycytidine <=> Deoxyuridine. Deoxycytidine + H2O <=> Deoxyuridine + Ammonia (R02485, EC 3.5.4.5). Catalysed by cytidine deaminase: 126771801.
Deoxyuridine <=> dUMP. ATP + Deoxyuridine <=> ADP + dUMP (R02099, EC 2.7.1.145). Catalysed by deoxynucleoside kinase: 126769380, 126770645.
Deoxyuridine <=> dUMP. dUMP + H2O <=> Deoxyuridine + Orthophosphate (R02102, EC 3.1.3.5, 3.1.3.89). Catalysed by 5'-nucleotidase: Nt5b, 126777046; 5'-deoxynucleotidase: 126768691.
Deoxyuridine <=> Uracil. Deoxyuridine + Orthophosphate <=> Uracil + 2-Deoxy-D-ribose 1-phosphate (R02484, EC 2.4.2.3, 2.4.2.1). Catalysed by uridine phosphorylase: 126771318, 126777682; purine-nucleoside phosphorylase: 126774561.
Cinnamoyl-CoA <=> trans-Cinnamate. ATP + trans-Cinnamate + CoA <=> AMP + Diphosphate + Cinnamoyl-CoA (R02255, EC 6.2.1.12). Catalysed by 4-coumarate--CoA ligase: 126775851.
(R)-Lactaldehyde <=> Methylglyoxal. (R)-Lactaldehyde + NAD+ <=> Methylglyoxal + NADH + H+ (R02527, EC 1.1.1.79). Catalysed by glyoxylate/hydroxypyruvate reductase: 126771759.
(R)-S-Lactoylglutathione <=> Methylglyoxal. (R)-S-Lactoylglutathione <=> Glutathione + Methylglyoxal (R02530, EC 4.4.1.5). Catalysed by lactoylglutathione lyase: Glo1 (126778581).
Prostaglandin F2alpha <=> Prostaglandin E2. Prostaglandin F2alpha + NADP+ <=> Prostaglandin E2 + NADPH + H+ (R02581, EC 1.1.1.184, 1.1.1.189). Catalysed by carbonyl reductase 1: 126770057, 126777101, 126777991, 126780926, 126780949, 126781085.
Prostaglandin E2 <=> Prostaglandin H2. Prostaglandin H2 <=> Prostaglandin E2 (R02265, EC 5.3.99.3). Catalysed by microsomal prostaglandin-E synthase 2: Su(P) (126780447); cytosolic prostaglandin-E synthase: 126772635, 126780007.
N-Trimethyl-2-aminoethylphosphonate <=> CMP-N-trimethyl-2-aminoethylphosphonate. CTP + N-Trimethyl-2-aminoethylphosphonate <=> Diphosphate + CMP-N-trimethyl-2-aminoethylphosphonate (R02590, EC 2.7.7.15). Catalysed by choline-phosphate cytidylyltransferase: 126775933.
CMP-N-trimethyl-2-aminoethylphosphonate <=> Diacylglyceryl-N-trimethyl-2-aminoethylphosphonate. CMP-N-trimethyl-2-aminoethylphosphonate + 1,2-Diacyl-sn-glycerol <=> CMP + Diacylglyceryl-N-trimethyl-2-aminoethylphosphonate (R04922, EC 2.7.8.2). Catalysed by choline/ethanolamine phosphotransferase: bbc.
beta-D-Fructose 2,6-bisphosphate <=> beta-D-Fructose 6-phosphate. beta-D-Fructose 2,6-bisphosphate + H2O <=> beta-D-Fructose 6-phosphate + Orthophosphate (R02731, EC 3.1.3.46). Catalysed by 6-phosphofructo-2-kinase / fructose-2,6-biphosphatase 3: 126771845.
beta-D-Fructose 6-phosphate <=> alpha-D-Glucose 6-phosphate. alpha-D-Glucose 6-phosphate <=> beta-D-Fructose 6-phosphate (R02740, EC 5.3.1.9). Catalysed by glucose-6-phosphate isomerase: Pgi.
2-Deoxy-D-ribose 1-phosphate <=> 2-Deoxy-D-ribose 5-phosphate (R02749, EC 5.4.2.7). Catalysed by phosphoglucomutase / phosphopentomutase: Pgm2a.
2-Deoxy-D-ribose 5-phosphate <=> D-Glyceraldehyde 3-phosphate. 2-Deoxy-D-ribose 5-phosphate <=> D-Glyceraldehyde 3-phosphate + Acetaldehyde (R01066, EC 4.1.2.4). Catalysed by deoxyribose-phosphate aldolase: Dera (126768547).
2-Deoxy-D-ribose 5-phosphate <=> Deoxyribose. 2-Deoxy-D-ribose 5-phosphate + ADP <=> Deoxyribose + ATP (R02750, EC 2.7.1.15). Catalysed by ribokinase: 126769350.
P1,P4-Bis(5'-xanthosyl) tetraphosphate <=> XTP. P1,P4-Bis(5'-xanthosyl) tetraphosphate + H2O <=> XTP + Xanthosine 5'-phosphate (R02805, EC 3.6.1.17). Catalysed by bis(5'-nucleosidyl)-tetraphosphatase: Apf.
XTP <=> Xanthosine 5'-phosphate. XTP + H2O <=> Xanthosine 5'-phosphate + Diphosphate (R02720, EC 3.6.1.66). Catalysed by XTP/dITP diphosphohydrolase: 126781394.
Pantetheine <=> Pantetheine 4'-phosphate. ATP + Pantetheine <=> ADP + Pantetheine 4'-phosphate (R02971, EC 2.7.1.33). Catalysed by type II pantothenate kinase: 126773200, fbl.
Leukotriene B4 <=> Leukotriene A4. Leukotriene A4 + H2O <=> Leukotriene B4 (R03057, EC 3.3.2.6). Catalysed by leukotriene-A4 hydrolase: 126774829.
3-Mercaptolactate <=> Mercaptopyruvate. 3-Mercaptolactate + NAD+ <=> Mercaptopyruvate + NADH + H+ (R03104, EC 1.1.1.27). Catalysed by L-lactate dehydrogenase: Ldh.
4-Trimethylammoniobutanal <=> 4-Trimethylammoniobutanoate. 4-Trimethylammoniobutanal + NAD+ + H2O <=> 4-Trimethylammoniobutanoate + NADH + H+ (R03283, EC 1.2.1.3). Catalysed by aldehyde dehydrogenase (NAD+): 126771298, 126771299, 126771300, Aldh; aldehyde dehydrogenase family 7 member A1: Aldh7A1.
4-Trimethylammoniobutanoate <=> Carnitine. 4-Trimethylammoniobutanoate + 2-Oxoglutarate + Oxygen <=> Carnitine + Succinate + CO2 (R02397, EC 1.14.11.1). Catalysed by gamma-butyrobetaine dioxygenase: 126770289.
Pseudouridine <=> Pseudouridine 5'-phosphate. ATP + Pseudouridine <=> ADP + Pseudouridine 5'-phosphate (R03315, EC 2.7.1.83). Catalysed by pseudouridylate synthase / pseudouridine kinase: 126774828.
Protein lysine <=> Procollagen 5-hydroxy-L-lysine. Protein lysine + 2-Oxoglutarate + Oxygen <=> Procollagen 5-hydroxy-L-lysine + Succinate + CO2 (R03376, EC 1.14.11.4). Catalysed by procollagen-lysine,2-oxoglutarate 5-dioxygenase, invertebrate: Plod (126780775).
Procollagen 5-hydroxy-L-lysine <=> 5-(D-Galactosyloxy)-L-lysine-procollagen. UDP-alpha-D-galactose + Procollagen 5-hydroxy-L-lysine <=> UDP + 5-(D-Galactosyloxy)-L-lysine-procollagen (R03380, EC 2.4.1.50). Catalysed by collagen beta-1,O-galactosyltransferase: Cap-d3 (126780701).
L-Hydroxylysine <=> 5-Phosphooxy-L-lysine. GTP + L-Hydroxylysine <=> GDP + 5-Phosphooxy-L-lysine (R03378, EC 2.7.1.81). Catalysed by hydroxylysine kinase: 126777559.
1-(1-Alkenyl)-sn-glycero-3-phosphoethanolamine <=> sn-Glycero-3-phosphoethanolamine. 1-(1-Alkenyl)-sn-glycero-3-phosphoethanolamine + H2O <=> Aldehyde + sn-Glycero-3-phosphoethanolamine (R03415, EC 3.3.2.2). Catalysed by alkenylglycerophosphocholine hydrolase: 126776706.
1D-myo-Inositol 3,4,5,6-tetrakisphosphate <=> 1D-myo-Inositol 1,3,4,5,6-pentakisphosphate. ATP + 1D-myo-Inositol 3,4,5,6-tetrakisphosphate <=> ADP + 1D-myo-Inositol 1,3,4,5,6-pentakisphosphate (R03479, EC 2.7.1.134). Catalysed by inositol-1,3,4-trisphosphate 5/6-kinase / inositol-tetrakisphosphate 1-kinase: 126769348.
Phylloquinone <=> Vitamin K1 epoxide. Phylloquinone + Oxidized dithiothreitol + H2O <=> Vitamin K1 epoxide + Dithiothreitol (R03511, EC 1.17.4.4). Catalysed by vitamin-K-epoxide reductase (warfarin-sensitive): Vkor (126773741).
Vitamin K1 epoxide <=> Phylloquinol. Gla protein + Vitamin K1 epoxide + H2O <=> Gla protein precursor + Phylloquinol + CO2 + Oxygen (R05144, EC 4.1.1.90). Catalysed by vitamin K-dependent gamma-carboxylase: 126768418.
2-Hydroxyglutarate <=> 2-Oxoglutarate. 2-Hydroxyglutarate + FAD <=> 2-Oxoglutarate + FADH2 (R03534, EC 1.1.99.2). Catalysed by 2-hydroxyglutarate dehydrogenase: L2HGDH (126771129).
Carbamate <=> Carbamoyl phosphate. ATP + Carbamate <=> ADP + Carbamoyl phosphate (R01395, EC 6.3.5.5). Catalysed by carbamoyl-phosphate synthase / aspartate carbamoyltransferase / dihydroorotase: rudimentary.
Hydrogen selenide <=> Selenophosphoric acid. ATP + Hydrogen selenide + H2O <=> AMP + Selenophosphoric acid + Orthophosphate (R03595, EC 2.7.9.3). Catalysed by selenide, water dikinase: Sps1 (126774677).

The pathway described above: Metabolic pathways - Nymphalis io (European peacock)
KEGG pathway niq01100
